Cardiolipin Biosynthesis CL(18:1(9Z)/18:4(6Z,9Z,12Z,15Z)/14:0/14:0) (SMP0653370)

Organism: Rattus norvegicus
Category: Metabolite Pathway / Metabolic
Propagated by homology from SMP0214945

Summary
Cardiolipin (CL) is an important component of the inner mitochondrial membrane where it constitutes about 20% of the total lipid composition. It is essential for the optimal function of numerous enzymes that are involved in mitochondrial energy metabolism (Wikipedia). Cardiolipin biosynthesis occurs mainly in the mitochondria, but there also exists an alternative synthesis route for CDP-diacylglycerol that takes place in the endoplasmic reticulum. This second route may supplement this pathway. All membrane-localized enzymes are coloured dark green in the image. First, dihydroxyacetone phosphate (or glycerone phosphate) from glycolysis is used by the cytosolic enzyme glycerol-3-phosphate dehydrogenase [NAD(+)] to synthesize sn-glycerol 3-phosphate. Second, the mitochondrial outer membrane enzyme glycerol-3-phosphate acyltransferase esterifies an acyl-group to the sn-1 position of sn-glycerol 3-phosphate to form 1-acyl-sn-glycerol 3-phosphate (lysophosphatidic acid or LPA). Third, the enzyme 1-acyl-sn-glycerol-3-phosphate acyltransferase converts LPA into phosphatidic acid (PA or 1,2-diacyl-sn-glycerol 3-phosphate) by esterifying an acyl-group to the sn-2 position of the glycerol backbone. PA is then transferred to the inner mitochondrial membrane to continue cardiolipin synthesis. Fourth, magnesium-dependent phosphatidate cytidylyltransferase catalyzes the conversion of PA into CDP-diacylglycerol. Fifth, CDP-diacylglycerol--glycerol-3-phosphate 3-phosphatidyltransferase synthesizes phosphatidylglycerophosphate (PGP). Sixth, phosphatidylglycerophosphatase and protein-tyrosine phosphatase dephosphorylates PGP to form phosphatidylglycerol (PG). Last, cardiolipin synthase catalyzes the synthesis of cardiolipin by transferring a phosphatidyl group from a second CDP-diacylglycerol to PG. It requires a divalent metal cation cofactor.

References
PMID 15057822, PMID 22673903, PMID 15489334, PMID 15632090